Automatically generated from KEGG database (eljungqvist/eciGEL): Riboflavin metabolism
Organism: an organism or community that the file does not name
14 reactions and 9 genes.

- NADP+ + Reduced FMN => NADPH + FMN + 2 H+ in the cytosol. FMNH2:NADP+ oxidoreductase (EC 1.5.1.38, 1.5.1.39, 1.5.1.-), encoded by IB49_00225. Included by getKEGGModelForOrganism (using HMMs)
- ATP + FMN + H+ => Diphosphate + FAD in the cytosol. ATP:FMN adenylyltransferase, encoded by IB49_16565.
- NADP+ + Reduced FMN => NADPH + FMN + 2 H+ in the cytosol. FMNH2:NADP+ oxidoreductase (EC 1.5.1.38, 1.5.1.39, 1.5.1.-), encoded by IB49_08425. Included by getKEGGModelForOrganism (using HMMs)
- D-Ribulose 5-phosphate => Formate + H+ + L-3,4-Dihydroxybutan-2-one 4-phosphate in the cytosol. D-ribulose 5-phosphate formate-lyase (L-3,4-dihydroxybutan-2-one 4-phosphate-forming) (EC 4.1.99.12), encoded by IB49_03265. Included by getKEGGModelForOrganism (using HMMs)
- 5-Amino-6-(1-D-ribitylamino)uracil + L-3,4-Dihydroxybutan-2-one 4-phosphate => 2 H2O + Orthophosphate + H+ + 6,7-Dimethyl-8-(D-ribityl)lumazine in the cytosol. 5-amino-6-(D-ribitylamino)uracil butanedionetransferase (EC 2.5.1.78), encoded by IB49_03260. Included by getKEGGModelForOrganism (using HMMs)
- H+ + 2 6,7-Dimethyl-8-(D-ribityl)lumazine => Riboflavin + 5-Amino-6-(1-D-ribitylamino)uracil in the cytosol. 6,7-Dimethyl-8-(1-D-ribityl)lumazine:6,7-dimethyl-8-(1-D-ribityl)lumazine 2,3-butanediyltransferase (EC 2.5.1.9), encoded by IB49_03270. Included by getKEGGModelForOrganism (using HMMs)
- ATP + Riboflavin => ADP + FMN + H+ in the cytosol. ATP:riboflavin 5'-phosphotransferase, encoded by IB49_16565.
- NAD+ + FADH2 => NADH + FAD + 2 H+ in the cytosol. FADH2:NAD+ oxidoreductase (EC 1.5.1.36, 1.5.1.37, 1.5.1.45), encoded by IB49_07205. Included by getKEGGModelForOrganism (using HMMs) Closed in the default model.
- NAD+ + Reduced riboflavin => NADH + 2 H+ + Riboflavin in the cytosol. reduced-riboflavin:NAD+ oxidoreductase (EC 1.5.1.36, 1.5.1.41), encoded by IB49_07205. Included by getKEGGModelForOrganism (using HMMs)
- NADP+ + 5-Amino-6-(5'-phospho-D-ribitylamino)uracil => NADPH + H+ + 5-Amino-6-(5'-phosphoribosylamino)uracil in the cytosol. 5-amino-6-(5-phosphoribitylamino)uracil:NADP+ 1'-oxidoreductase (EC 1.1.1.193), encoded by IB49_03275. Included by getKEGGModelForOrganism (using HMMs)
- NADPH + H+ + 5-Amino-6-(5'-phosphoribosylamino)uracil => NADP+ + 5-Amino-6-(5'-phospho-D-ribitylamino)uracil in the cytosol. 5-amino-6-(5-phosphoribitylamino)uracil:NADP+ 1'-oxidoreductase (reversible) (EC 1.1.1.193), encoded by IB49_03275. Included by getKEGGModelForOrganism (using HMMs)
- H2O + 5-Amino-6-(5'-phospho-D-ribitylamino)uracil => Orthophosphate + 5-Amino-6-(1-D-ribitylamino)uracil in the cytosol. 5-amino-6-(5-phospho-D-ribitylamino)uracil phosphohydrolase (EC 3.1.3.104), encoded by IB49_14025. Included by getKEGGModelForOrganism (using HMMs)
- Ammonia + 5-Amino-6-(5'-phosphoribosylamino)uracil => H2O + 2,5-Diamino-6-(5-phospho-D-ribosylamino)pyrimidin-4(3H)-one in the cytosol. 2,5-Diamino-6-hydroxy-4-(5-phosphoribosylamino)-pyrimidine 2-aminohydrolase (reversible) (EC 3.5.4.26), encoded by IB49_03275. Included by getKEGGModelForOrganism (using HMMs)
- H2O + 2,5-Diamino-6-(5-phospho-D-ribosylamino)pyrimidin-4(3H)-one => Ammonia + 5-Amino-6-(5'-phosphoribosylamino)uracil in the cytosol. 2,5-Diamino-6-hydroxy-4-(5-phosphoribosylamino)-pyrimidine 2-aminohydrolase (EC 3.5.4.26), encoded by IB49_03275. Included by getKEGGModelForOrganism (using HMMs)